One subsystem of ARA (lmarmiesse/TIMViz), a genome-scale metabolic model of Arabidopsis thaliana: 34 reactions and 65 genes.

reaction | equation | compartment | EC | gene rule | PMID
RXN1F-93 | oxygen + 2-oxoglutarate + (+)-dihydrokaempferol => H2O + succinate + kaempferol + CO2 | cytosol | 1.14.11.23 | AT4G16330 or FLS5 [AT5G63600] or FLS4 [AT5G63595] or FLS6 [AT5G43935] or AT3G49630 or GQT-2799 or GQT-2602 or GQT-2535 or FLS2 [AT5G63580] or FLS3 [AT5G63590] or FLS1 [AT5G08640] or AT4G16330 or FLS5 [AT5G63600] or FLS4 [AT5G63595] or FLS6 [AT5G43935] or AT3G49630 or GQT-2799 or GQT-2602 or GQT-2535 or FLS2 [AT5G63580] or FLS3 [AT5G63590] or FLS1 [AT5G08640] | -
RXN-8263 | UDP-D-glucose + kaempferol => H+ + UDP + kaempferol 7-O-glucoside | cytosol | 2.4.1.237 | GQT-2822 or GQT-2588 or UGT73B3 [AT4G34131] or GQT-2109 or GQT-469 or UGT73B4 [AT2G15490] or UGT73B5 [AT2G15480] or UGT73B2 [AT4G34135] or UGT73B1 [AT4G34138] | -
RXNQT-4162 | H+ + UDP-L-rhamnose + quercetin 3-O-rhamnoside => UDP + quercetin-3-rhamnoside-7-rhamnoside | cytosol | - | AT1G06000 | -
(+)-dihydrokaempferol 3'-hydroxylase | H+ + oxygen + NADPH + (+)-dihydrokaempferol => (+)-taxifolin + H2O + NADP+ | cytosol | - | CYP78A9 [AT3G61880] or AT2G12190 or UNE9 [AT3G10560] or CYP77A9 [AT5G04630] or GQT-528 or CYP89A5 [AT1G64950] or CYP77B1 [AT1G11600] or CYP89A3 [AT5G61320] or CYP78A6 [AT2G46660] or CYP78A5 [AT1G13710] or CYP78A8 [AT1G01190] or CYP77A6 [AT3G10570] or GQT-2991 or GQT-3141 or GQT-3561 or TT7 [AT5G07990] or CYP78A9 [AT3G61880] or AT2G12190 or UNE9 [AT3G10560] or CYP77A9 [AT5G04630] or GQT-528 or CYP89A5 [AT1G64950] or CYP77B1 [AT1G11600] or CYP89A3 [AT5G61320] or CYP78A6 [AT2G46660] or CYP78A5 [AT1G13710] or CYP78A8 [AT1G01190] or CYP77A6 [AT3G10570] or GQT-2991 or GQT-3141 or GQT-3561 or TT7 [AT5G07990] or CYP78A9 [AT3G61880] or AT2G12190 or UNE9 [AT3G10560] or CYP77A9 [AT5G04630] or GQT-528 or CYP89A5 [AT1G64950] or CYP77B1 [AT1G11600] or CYP89A3 [AT5G61320] or CYP78A6 [AT2G46660] or CYP78A5 [AT1G13710] or CYP78A8 [AT1G01190] or CYP77A6 [AT3G10570] or GQT-2991 or GQT-3141 or GQT-3561 or TT7 [AT5G07990] or CYP78A9 [AT3G61880] or AT2G12190 or UNE9 [AT3G10560] or CYP77A9 [AT5G04630] or GQT-528 or CYP89A5 [AT1G64950] or CYP77B1 [AT1G11600] or CYP89A3 [AT5G61320] or CYP78A6 [AT2G46660] or CYP78A5 [AT1G13710] or CYP78A8 [AT1G01190] or CYP77A6 [AT3G10570] or GQT-2991 or GQT-3141 or GQT-3561 or TT7 [AT5G07990] | -
RXN-527 | (+)-taxifolin + oxygen + 2-oxoglutarate => H2O + succinate + quercetin + CO2 | cytosol | 1.14.11.23 | GQT-2535 or GQT-2602 or GQT-2799 or AT3G49630 or FLS6 [AT5G43935] or FLS4 [AT5G63595] or FLS5 [AT5G63600] or AT4G16330 or FLS3 [AT5G63590] or FLS2 [AT5G63580] or FLS1 [AT5G08640] or GQT-2535 or GQT-2602 or GQT-2799 or AT3G49630 or FLS6 [AT5G43935] or FLS4 [AT5G63595] or FLS5 [AT5G63600] or AT4G16330 or FLS3 [AT5G63590] or FLS2 [AT5G63580] or FLS1 [AT5G08640] or GQT-2535 or GQT-2602 or GQT-2799 or AT3G49630 or FLS6 [AT5G43935] or FLS4 [AT5G63595] or FLS5 [AT5G63600] or AT4G16330 or FLS3 [AT5G63590] or FLS2 [AT5G63580] or FLS1 [AT5G08640] | -
QUERCETIN-3-O-METHYLTRANSFERASE-RXN | quercetin + S-adenosyl-L-methionine => 3-O-methylquercetin + H+ + S-adenosyl-L-homocysteine | cytosol | 2.1.1.76 | OMT1 [AT5G54160] | -
2.1.1.82-RXN | 3-O-methylquercetin + S-adenosyl-L-methionine => S-adenosyl-L-homocysteine + 3,7-di-O-methylquercetin | cytosol | 2.1.1.82 | - | -
2.1.1.83-RXN | 3,7-di-O-methylquercetin + S-adenosyl-L-methionine => H+ + S-adenosyl-L-homocysteine + 3,7,4'-tri-O-methylquercetin | cytosol | 2.1.1.83 | - | -
FLAVONOL-3-SULFOTRANSFERASE-RXN | quercetin + phosphoadenosine-5'-phosphosulfate => H+ + adenosine 3',5'-bisphosphate + quercetin 3-sulfate | cytosol | 2.8.2.25 | AT3G45070 | -
2.8.2.27-RXN | quercetin 3-sulfate + phosphoadenosine-5'-phosphosulfate => H+ + adenosine 3',5'-bisphosphate + quercetin-3,4'-bissulfate | cytosol | 2.8.2.27 | - | -
RXN-10130 | quercetin-3,4'-bissulfate + phosphoadenosine-5'-phosphosulfate => adenosine 3',5'-bisphosphate + quercetin 3, 7, 4'-trisulphate | cytosol | - | - | -
RXN-10131 | quercetin 3, 7, 4'-trisulphate + phosphoadenosine-5'-phosphosulfate => H+ + adenosine 3',5'-bisphosphate + quercetin 3, 7, 3', 4'-tetrasulphate | cytosol | - | - | -
2.8.2.26-RXN | quercetin 3-sulfate + phosphoadenosine-5'-phosphosulfate => H+ + adenosine 3',5'-bisphosphate + quercetin-3,3'-bissulfate | cytosol | 2.8.2.26 | - | -
2.8.2.28-RXN | quercetin-3,3'-bissulfate + phosphoadenosine-5'-phosphosulfate => adenosine 3',5'-bisphosphate + quercetin 3,3',7-trissulfate | cytosol | 2.8.2.28 | - | -
RXN-10132 | quercetin 3,3',7-trissulfate + phosphoadenosine-5'-phosphosulfate => H+ + adenosine 3',5'-bisphosphate + quercetin 3, 7, 3', 4'-tetrasulphate | cytosol | - | - | -
RXN-8267 | UDP-L-rhamnose + quercetin => H+ + UDP + quercetin 3-O-rhamnoside | cytosol | - | UGT78D1 [AT1G30530] | -
RXN-8268 | UDP-D-glucose + quercetin 3-O-rhamnoside => UDP + quercetin 3-O-rhamnoside-7-O-glucoside | cytosol | - | UGT73C6 [AT2G36790] | -
RXN-8264 | quercetin + UDP-D-glucose => H+ + UDP + quercetin 7-O-glucoside | cytosol | 2.4.1.237 | UGT73B5 [AT2G15480] or UGT73B3 [AT4G34131] or GQT-2822 or GQT-2588 or GQT-2109 or GQT-469 or UGT76E2 [AT5G59590] or UGT76E1 [AT5G59580] or UGT76E11 [AT3G46670] or UGT76E12 [AT3G46660] or UGT88A1 [AT3G16520] or UGT74F1 [AT2G43840] or DOGT1 [AT2G36800] or UGT73C6 [AT2G36790] or UGT71C1 [AT2G29750] or UGT71C2 [AT2G29740] or UGT76D1 [AT2G26480] or UGT84B1 [AT2G23260] or UGT73B4 [AT2G15490] or UGT89B1 [AT1G73880] or UGT71C4 [AT1G07250] or UGT73B2 [AT4G34135] or UGT73B1 [AT4G34138] | -
RXN-8262 | quercetin + S-adenosyl-L-methionine => H+ + S-adenosyl-L-homocysteine + isorhamnetin | cytosol | - | AT4G26220 or OMT1 [AT5G54160] or AT4G26220 or OMT1 [AT5G54160] | -
RXN-10138 | isorhamnetin + phosphoadenosine-5'-phosphosulfate => H+ + adenosine 3',5'-bisphosphate + isorhamnetin 3-sulphate | cytosol | - | - | -
RXN-10244 | isorhamnetin 3-sulphate + phosphoadenosine-5'-phosphosulfate => H+ + adenosine 3',5'-bisphosphate + isorhamnetin 3, 4'-bisulphate | cytosol | - | - | -
RXN1F-462 | quercetin + UDP-D-glucose => H+ + UDP + quercetin-3-glucoside | cytosol | 2.4.1.91 | UGT71C1 [AT2G29750] or AT2G29710 or GQT-2822 or GQT-2588 or GQT-2109 or GQT-469 or UGT73B4 [AT2G15490] or UGT76E2 [AT5G59590] or UGT76E1 [AT5G59580] or UGT78D2 [AT5G17050] or UGT78D3 [AT5G17030] or UGT73B1 [AT4G34138] or UGT73B3 [AT4G34131] or UGT71B5 [AT4G15280] or UGT76E11 [AT3G46670] or UGT76E12 [AT3G46660] or UGT71B8 [AT3G21800] or UGT71B1 [AT3G21750] or UGT88A1 [AT3G16520] or UGT73C6 [AT2G36790] or UGT71C2 [AT2G29740] or UGT71D1 [AT2G29730] or UGT73B5 [AT2G15480] or UGT89B1 [AT1G73880] or UGT78D1 [AT1G30530] or UGT71C3 [AT1G07260] or UGT71C4 [AT1G07250] or UGT71C5 [AT1G07240] or UGT72B3 [AT1G01420] or UGT73B2 [AT4G34135] or UGT71C1 [AT2G29750] or AT2G29710 or GQT-2822 or GQT-2588 or GQT-2109 or GQT-469 or UGT73B4 [AT2G15490] or UGT76E2 [AT5G59590] or UGT76E1 [AT5G59580] or UGT78D2 [AT5G17050] or UGT78D3 [AT5G17030] or UGT73B1 [AT4G34138] or UGT73B3 [AT4G34131] or UGT71B5 [AT4G15280] or UGT76E11 [AT3G46670] or UGT76E12 [AT3G46660] or UGT71B8 [AT3G21800] or UGT71B1 [AT3G21750] or UGT88A1 [AT3G16520] or UGT73C6 [AT2G36790] or UGT71C2 [AT2G29740] or UGT71D1 [AT2G29730] or UGT73B5 [AT2G15480] or UGT89B1 [AT1G73880] or UGT78D1 [AT1G30530] or UGT71C3 [AT1G07260] or UGT71C4 [AT1G07250] or UGT71C5 [AT1G07240] or UGT72B3 [AT1G01420] or UGT73B2 [AT4G34135] | -
RXN-8271 | quercetin-3-glucoside + UDP-D-glucose => UDP + quercetin 3,7-O-diglucoside | cytosol | - | UGT73B4 [AT2G15490] or UGT73B5 [AT2G15480] or GQT-469 or GQT-2822 or GQT-2588 or GQT-2109 or UGT73B3 [AT4G34131] or UGT73B2 [AT4G34135] | -
RXN-8265 | quercetin-3-glucoside + UDP-D-glucose => UDP + quercetin 3,5-O-diglucoside | cytosol | - | - | -
RXNQT-4161 | UDP-L-rhamnose + quercetin-3-glucoside => UDP + quercetin-3-O-glucoside-7-O-rhamnoside | cytosol | - | AT1G06000 | -
RXN1F-474 | dTDP-6-deoxy-β-L-mannose + kaempferol => H+ + kaempferol-3-rhamnoside + dTDP | cytosol | - | UGT78D1 [AT1G30530] | -
RXN-8266 | kaempferol-3-rhamnoside + UDP-D-glucose => UDP + kaempferol 3-O-rhamnoside-7-O-glucoside | cytosol | - | UGT73C6 [AT2G36790] | -
RXN1F-475 | dTDP-6-deoxy-β-L-mannose + kaempferol-3-rhamnoside => kaempferol-3-rhamnoside-7-rhamnoside + dTDP | cytosol | - | AT1G06000 | -
RXN1F-461 | kaempferol + UDP-D-glucose => H+ + UDP + kaempferol-3-glucoside | cytosol | 2.4.1.91 | UGT71C1 [AT2G29750] or UGT71C5 [AT1G07240] or UGT71C3 [AT1G07260] or AT2G29710 or UGT71D1 [AT2G29730] or UGT71C2 [AT2G29740] or UGT71C4 [AT1G07250] or UGT73B4 [AT2G15490] or UGT73B5 [AT2G15480] or UGT73B3 [AT4G34131] or GQT-2822 or GQT-2588 or GQT-2109 or GQT-469 or UGT73B2 [AT4G34135] | -
RXN-8270 | UDP-D-glucose + kaempferol-3-glucoside => UDP + kaempferol 3,7-O-diglucoside | cytosol | - | UGT73B4 [AT2G15490] or UGT73B5 [AT2G15480] or GQT-469 or GQT-2822 or GQT-2588 or GQT-2109 or UGT73B3 [AT4G34131] or UGT73B2 [AT4G34135] | -
RXN1F-443 | dTDP-6-deoxy-β-L-mannose + kaempferol-3-glucoside => dTDP + kaempferol-3-glucoside-7-rhamnoside | cytosol | - | AT1G06000 | -
RXN1F-444 | UDP-D-glucose + kaempferol-3-glucoside-7-rhamnoside => H+ + UDP + kaempferol-3-O-gentiobioside-7-O-rhamnoside | cytosol | - | - | -
RXN-9815 | 3,7-di-methylquercetagetin + S-adenosyl-L-methionine => H+ + S-adenosyl-L-homocysteine + 3,7,3'-tri-methylquercetagetin | cytosol | - | - | -
RXN-9817 | 3,7,3'-tri-methylquercetagetin + S-adenosyl-L-methionine => H+ + S-adenosyl-L-homocysteine + 3,6,7,3'-tetra-methylquercetagetin | cytosol | - | - | -

Genes: OMT1, AT4G16330, FLS5, FLS4, FLS6, AT3G49630, GQT-2799, GQT-2602, GQT-2535, FLS2, FLS3, FLS1, AT3G45070, UGT73B4, UGT73B5, GQT-469, GQT-2822, GQT-2588, GQT-2109, UGT73B3, UGT73B2, UGT73C6, UGT78D1, UGT76E2, UGT76E1, UGT76E11, UGT76E12, UGT88A1, UGT74F1, DOGT1, UGT71C1, UGT71C2, UGT76D1, UGT84B1, UGT89B1, UGT71C4, UGT73B1, AT4G26220, AT1G06000, UGT71C5, UGT71C3, AT2G29710, UGT71D1, UGT78D2, UGT78D3, UGT71B5, UGT71B8, UGT71B1, UGT72B3, CYP78A9, AT2G12190, UNE9, CYP77A9, GQT-528, CYP89A5, CYP77B1, CYP89A3, CYP78A6, CYP78A5, CYP78A8, CYP77A6, GQT-2991, GQT-3141, GQT-3561, TT7

Subsystem: superpathway of flavones and derivatives biosynthesis